One subsystem of AGORA 1.03 Acidaminococcus intestini RyC-MR95, a genome-scale metabolic model of Acidaminococcus intestini RyC-MR95: 24 reactions and 12 genes.

1. 4-amino-4-deoxychorismate synthase, EC 2.6.1.85
   chorismate + L-glutamine => 4-amino-4-deoxychorismate + L-glutamate(1-)  (cytosol)
   Genes: 568816.8.peg.2163 or 568816.8.peg.2163

2. dihydrofolate synthase, EC 6.3.2.12, 6.3.2.17
   ATP + Dihydropteroate + L-glutamate(1-) => ADP + 7,8-Dihydrofolate + H+ + phosphate  (cytosol)
   Genes: 568816.8.peg.559 and 568816.8.peg.559

3. Dihydrofolate Reductase, EC 1.5.1.3
   7,8-Dihydrofolate + H+ + NADPH <=> NADP+ + 5,6,7,8-Tetrahydrofolate  (cytosol)

4. TetrahydrofolateL-glutamate gamma-ligase (ADP-forming), EC 6.3.2.17
   ATP + L-glutamate(1-) + 5,6,7,8-Tetrahydrofolate => ADP + H+ + phosphate + Tetrahydrofolyl-[Glu](2)  (cytosol)
   Genes: 568816.8.peg.559 and 568816.8.peg.559

5. Formate-Tetrahydrofolate Ligase
   ATP + Formate + 5,6,7,8-Tetrahydrofolate => 10-Formyltetrahydrofolate + ADP + phosphate  (cytosol)
   Genes: 568816.8.peg.280

6. Folylpolyglutamate Synthetase (10Fthf)
   10-Formyltetrahydrofolate + ATP + 4 L-glutamate(1-) => 10-formyltetrahydrofolate-[Glu](5) + ADP + 3 H2O + H+ + phosphate  (cytosol)
   Genes: 568816.8.peg.559 and 568816.8.peg.559

7. Methenyltetrahydrofolate Cyclohydrolase, EC 1.5.1.15, 3.5.4.9
   H2O + 5,10-Methenyltetrahydrofolate <=> 10-Formyltetrahydrofolate + H+  (cytosol)
   Genes: (568816.8.peg.211 and 568816.8.peg.211) or 568816.8.peg.280

8. Glutamate formiminotransferase (EC 2.1.2.5) @ Glutamate formyltransferase
   5-Formiminotetrahydrofolate + L-glutamate(1-) <=> N-Formimidoyl-L-glutamate + H+ + 5,6,7,8-Tetrahydrofolate  (cytosol)
   Genes: 568816.8.peg.279

9. alkaline phosphatase (Dihydroneopterin), EC 3.1.3.1
   7,8-dihydroneopterin 3-triphosphate(4-) + 3 H2O => Dihydroneopterin + 2 H+ + 3 phosphate  (cytosol)
   Genes: 568816.8.peg.866

10. dihydroneopterin aldolase
   Dihydroneopterin => 2-Amino-4-hydroxy-6-hydroxymethyl-7,8-dihydropteridine + glycolaldehyde  (cytosol)

11. dihydropteroate synthase
   2-Amino-4-hydroxy-6-hydroxymethyl-7,8-dihydropteridine + 4-Aminobenzoate => Dihydropteroate + H2O  (cytosol)
   Genes: 568816.8.peg.1442

12. 2-amino-4-hydroxy-6-hydroxymethyldihydropteridine diphosphokinase
   2-Amino-4-hydroxy-6-hydroxymethyl-7,8-dihydropteridine + ATP => 2-Amino-4-hydroxy-6-hydroxymethyl-7,8-dihydropteridine diphosphate + AMP + H+  (cytosol)
   Genes: 568816.8.peg.1441

13. dihydropteroate synthase, EC 2.5.1.15
   2-Amino-4-hydroxy-6-hydroxymethyl-7,8-dihydropteridine diphosphate + 4-Aminobenzoate => Dihydropteroate + Diphosphate  (cytosol)
   Genes: 568816.8.peg.1442

14. Meso-diaminopimelate D-dehydrogenase
   meso-2,6-Diaminoheptanedioate + H2O + NADP+ <=> H+ + L-2-Amino-6-oxopimelate + NADPH + Ammonium  (cytosol)
   Genes: 568816.8.peg.927

15. tetrahydrofolate NADP oxidoreductase, reversed
   Folate + H+ + 2 NADPH => 2 NADP+ + 5,6,7,8-Tetrahydrofolate  (cytosol)

16. formimidoyltransferase cyclodeaminase, EC 4.3.1.4
   5-Formiminotetrahydrofolate + 2 H+ => 5,10-Methenyltetrahydrofolate + Ammonium  (cytosol)

17. Methylenetetrahydrofolate Dehydrogenase (NADP), EC 1.5.1.5
   5,10-Methylenetetrahydrofolate + NADP+ <=> 5,10-Methenyltetrahydrofolate + NADPH  (cytosol)
   Genes: 568816.8.peg.211 and 568816.8.peg.211

18. 5-Formethyltetrahydrofolate Cyclo-Ligase, EC 6.3.3.2
   5-formyltetrahydrofolate(2-) + ATP => ADP + 5,10-Methenyltetrahydrofolate + phosphate  (cytosol)
   Genes: 568816.8.peg.755

19. methylenetetrahydrofolate reductase NADPH2
   5-Methyltetrahydrofolate + NADP+ <=> 2 H+ + 5,10-Methylenetetrahydrofolate + NADPH  (cytosol)
   Genes: 568816.8.peg.2206

20. 5-Methyltetrahydrofolate:NAD+ Oxidoreductase / Ec:1.5.1.20
   5-Methyltetrahydrofolate + NAD+ <=> 2 H+ + 5,10-Methylenetetrahydrofolate + NADH  (cytosol)
   Genes: 568816.8.peg.2206

21. GTP 7, 8-8, 9-Dihydrolase, EC 3.5.4.16
   GTP + H2O => Formamidopyrimidine nucleoside triphosphate  (cytosol)
   Genes: 568816.8.peg.1443

22. Formamidopyrimidine Nucleoside Triphosphate 7, 8-8, 9-Dihydrolase, EC 3.5.4.16
   Formamidopyrimidine nucleoside triphosphate + H2O => 2,5-Diaminopyrimidine nucleoside triphosphate + Formate + H+  (cytosol)
   Genes: 568816.8.peg.1443

23. GTP 7, 8-8, 9-Dihydrolase, EC 3.5.4.16
   2,5-Diaminopyrimidine nucleoside triphosphate => 2,5-Diamino-6-(5-triphosphoryl-3,4-trihydroxy-2-oxopentyl)- amino-4-oxopyrimidine  (cytosol)
   Genes: 568816.8.peg.1443

24. 2-Amino-4-Hydroxy-6- (Erythro-1, 2, 3-Trihydroxypropyl) Dihydropteridine Triphosphate 7, 8-8, 9-Dihydrolase, EC 3.5.4.16
   7,8-dihydroneopterin 3-triphosphate(4-) + H2O => 2,5-Diamino-6-(5-triphosphoryl-3,4-trihydroxy-2-oxopentyl)- amino-4-oxopyrimidine  (cytosol)
   Genes: 568816.8.peg.1443

Genes: 568816.8.peg.2163, 568816.8.peg.866, 568816.8.peg.927, 568816.8.peg.559, 568816.8.peg.1442, 568816.8.peg.755, 568816.8.peg.280, 568816.8.peg.279, 568816.8.peg.1441, 568816.8.peg.2206, 568816.8.peg.211, 568816.8.peg.1443

Subsystem: Folate metabolism